One subsystem of output (mishakula-group/BioEMMA_article), a genome-scale metabolic model of an organism or community that the file does not name: 4 reactions and 2 genes.

1. alpha-ribazole 5-phosphate phosphatase, EC 3.1.3.73
   H2O + alpha-Ribazole 5'-phosphate => Phosphate + alpha-Ribazole  (cytosol)
   Genes: BJKHBEAE_03141

2. Adenosylcobalamin 5'-phosphate synthase, EC 2.7.8.26
   alpha-Ribazole + Adenosylcobinamide-GDP <=> H+ + GMP + Calomide  (cytosol)
   Genes: BJKHBEAE_00002

3. adenosylcobinamide-GDP ribazoletransferase, EC 2.7.8.26
   Adenosylcobinamide-GDP + N1-(5-Phospho-alpha-D-ribosyl)-5-hydroxybenzimidazole => H+ + GMP + Coalpha-[alpha-(5-hydroxybenzimidazolyl)]-Cobeta-adenosylcobamide 5'-phosphate  (cytosol)
   Genes: BJKHBEAE_00002

4. adenosylcobalamin/?-ribazole phosphatase, EC 3.1.3.73
   H2O + Coalpha-[alpha-(5-hydroxybenzimidazolyl)]-Cobeta-adenosylcobamide 5'-phosphate => Phosphate + Coalpha-[alpha-(5-hydroxybenzimidazolyl)]-Cobeta-adenosylcobamide  (cytosol)
   Genes: BJKHBEAE_03141

Genes: BJKHBEAE_03141, BJKHBEAE_00002

Subsystem: 4-methylphenyl adenosylcobamide biosynthesis from adenosylcobinamide-GDP